Pathway: Thiamine metabolism - Cyanobacterium endosymbiont of Epithemia turgida
KEGG pathway ceo00730
Organism: Cyanobacterium endosymbiont of Epithemia turgida (Prokaryotes > Bacteria > Cyanobacteriota > unclassified Cyanobacteria)
Genes are placed on KEGG's reference pathway by orthology. The organism may not use every step.
Class: Metabolism > Metabolism of cofactors and vitamins

Thiamine biosynthesis, prokaryotes, AIR (+ DXP/glycine) => TMP/TPP (module M00895, partly present):
(1) Sulfur-carrier protein => Adenylyl-[sulfur-carrier protein]. Reaction R07459. No gene is listed for this step.
(2) Adenylyl-[sulfur-carrier protein] => Thiocarboxy-[sulfur-carrier protein]. Reaction R07461. No gene is listed for this step.
(3) New starting compound: Glycine => Iminoglycine. Glycine + Oxygen <=> Iminoglycine + Hydrogen peroxide (R07463, EC 1.4.3.19). Catalysed by glycine oxidase: ETSB_1422.
(4) 1-Deoxy-D-xylulose 5-phosphate + Iminoglycine + Thiocarboxy-[sulfur-carrier protein] => 2-[(2R,5Z)-2-Carboxy-4-methylthiazol-5(2H)-ylidene]ethyl phosphate. 1-Deoxy-D-xylulose 5-phosphate + Iminoglycine + Thiocarboxy-[sulfur-carrier protein] <=> 2-[(2R,5Z)-2-Carboxy-4-methylthiazol-5(2H)-ylidene]ethyl phosphate + Sulfur-carrier protein + 2 H2O (R10247, EC 2.8.1.10). Catalysed by thiazole synthase: thiOG (ETSB_1172).
(5) 2-[(2R,5Z)-2-Carboxy-4-methylthiazol-5(2H)-ylidene]ethyl phosphate => 2-(2-Carboxy-4-methylthiazol-5-yl)ethyl phosphate. Reaction R09977. No gene is listed for this step.
(6) New starting compound: Aminoimidazole ribotide => 4-Amino-2-methyl-5-(phosphooxymethyl)pyrimidine. Aminoimidazole ribotide + S-Adenosyl-L-methionine <=> 4-Amino-2-methyl-5-(phosphooxymethyl)pyrimidine + 5'-Deoxyadenosine + L-Methionine + Formate + CO (R03472, EC 4.1.99.17). Catalysed by phosphomethylpyrimidine synthase: thiC (ETSB_0990).
(7) 4-Amino-2-methyl-5-(phosphooxymethyl)pyrimidine => 4-Amino-5-hydroxymethyl-2-methylpyrimidine diphosphate. Reaction R04509. No gene is listed for this step.
(8) 4-Amino-5-hydroxymethyl-2-methylpyrimidine diphosphate + 2-(2-Carboxy-4-methylthiazol-5-yl)ethyl phosphate => Thiamin monophosphate. 4-Amino-5-hydroxymethyl-2-methylpyrimidine diphosphate + 2-(2-Carboxy-4-methylthiazol-5-yl)ethyl phosphate <=> Thiamin monophosphate + Diphosphate + CO2 (R10712, EC 2.5.1.3). Catalysed by thiamine-phosphate pyrophosphorylase: thiE (ETSB_0760).
(9) Thiamin monophosphate => Thiamin diphosphate. ATP + Thiamin monophosphate <=> ADP + Thiamin diphosphate (R00617, EC 2.7.4.16). Catalysed by thiamine-monophosphate kinase: thiL (ETSB_1886).

Further reactions:
  Thiamin monophosphate => Thiamine. Thiamin monophosphate + H2O <=> Thiamine + Orthophosphate (R02135, EC 3.1.3.100). Catalysed by ribosome biogenesis GTPase / thiamine phosphate phosphatase: ETSB_1293.
  4-Amino-5-hydroxymethyl-2-methylpyrimidine diphosphate + 4-Methyl-5-(2-phosphooxyethyl)thiazole => Thiamin monophosphate. 4-Amino-5-hydroxymethyl-2-methylpyrimidine diphosphate + 4-Methyl-5-(2-phosphooxyethyl)thiazole <=> Diphosphate + Thiamin monophosphate (R03223, EC 2.5.1.3). Catalysed by thiamine-phosphate pyrophosphorylase: thiE.
  Thiamin diphosphate => Thiamin monophosphate. Thiamin diphosphate + H2O <=> Thiamin monophosphate + Orthophosphate (R00615, EC 3.6.1.-). Catalysed by ribosome biogenesis GTPase / thiamine phosphate phosphatase: ETSB_1293.
  Thiamin diphosphate => Thiamin triphosphate. Thiamin diphosphate + ADP <=> Thiamin triphosphate + AMP (R11319, EC 2.7.4.3). Catalysed by adenylate kinase: adk (ETSB_0517).
  D-Glyceraldehyde 3-phosphate + Pyruvate => 1-Deoxy-D-xylulose 5-phosphate. Pyruvate + D-Glyceraldehyde 3-phosphate <=> 1-Deoxy-D-xylulose 5-phosphate + CO2 (R05636, EC 2.2.1.7). Catalysed by 1-deoxy-D-xylulose-5-phosphate synthase: dxs (ETSB_0096).
  [Enzyme]-cysteine + L-Cysteine => [Enzyme]-S-sulfanylcysteine. [Enzyme]-cysteine + L-Cysteine <=> [Enzyme]-S-sulfanylcysteine + L-Alanine (R07460, EC 2.8.1.7). Catalysed by cysteine desulfurase: ETSB_0549, ETSB_0954, nifS (ETSB_1474).
